AraGEM (desmondlun/MOST): C21-Steroid hormone metabolism
Organism: Arabidopsis thaliana
3 reactions and 1 gene.

1. short-chain dehydrogenase/reductase (SDR) family protein (R02834_c), EC 1.1.1.146
   Cortisol + NAD+ -> Cortisone + NADH + H+_c  (cytosol)
   Genes: HSD2 [AT3G47350]

2. short-chain dehydrogenase/reductase (SDR) family protein (R03847_c), EC 1.1.1.146
   Corticosterone + NAD+ -> 11-Dehydrocorticosterone + NADH + H+_c  (cytosol)
   Genes: HSD2 [AT3G47350]

3. short-chain dehydrogenase/reductase (SDR) family protein (R04839_c), EC 1.1.1.146
   Tetrahydrocorticosterone + NAD+ -> 3alpha,21-Dihydroxy-5beta-pregnane-11,20-dione + NADH + H+_c  (cytosol)
   Genes: HSD2 [AT3G47350]